SRR9222406.asm1 (Gibbons-Lab/2021_microbiome_course_data): Tyrosine, Tryptophan, and Phenylalanine Metabolism
Organism: an organism or community that the file does not name
24 reactions and 44 genes.
The model file names no subsystems; reactions are grouped by the subsystem or pathway that their identifiers have in BiGG, VMH, KEGG or MetaCyc, so a group may be only a fragment of its pathway.

- H2O + Indole 3 acetaldehyde + NADP+ -> 2 H+ + Indole 3 acetate + NADPH in the cytosol. Aldehyde dehydrogenase  indole 3 acetaldehyde  NADP (EC 1.2.1.5), encoded by k141_478_193.
- H2O + 2 Phenylacetamide -> Ammonium + Phenylacetic acid in the cytosol. Amidase (EC 3.5.1.11, 3.5.1.4), encoded by k141_686_17.
- D-Erythrose 4-phosphate + H2O + Phosphoenolpyruvate -> 2-Dehydro-3-deoxy-D-arabino-heptonate 7-phosphate + Phosphate in the cytosol. 3-deoxy-D-arabino-heptulosonate 7-phosphate synthetase (EC 2.5.1.54), encoded by k141_245_19.
- 2-Dehydro-3-deoxy-D-arabino-heptonate 7-phosphate -> 3-Dehydroquinate + Phosphate in the cytosol. 3-dehydroquinate synthase (EC 4.2.3.4), encoded by k141_245_18 or k141_370_171.
- 3-Dehydroquinate -> 3-Dehydroshikimate + H2O in the cytosol. 3-dehydroquinate dehydratase, irreversible (EC 4.2.1.10), encoded by k141_243_93 or k141_245_18 or k141_842_3.
- 3-Dehydroshikimate + H+ + NADPH <-> NADP+ + Shikimate in the cytosol. Shikimate dehydrogenase (EC 1.1.1.25, 1.1.1.282), encoded by k141_245_18 or k141_245_20 or k141_852_62.
- ATP + Shikimate -> ADP + H+ + Shikimate 5-phosphate in the cytosol. Shikimate kinase (EC 2.7.1.71), encoded by k141_245_14 or k141_245_18 or k141_370_171 or k141_696_75.
- Phosphoenolpyruvate + Shikimate 5-phosphate <-> 5-O-(1-Carboxyvinyl)-3-phosphoshikimate + Phosphate in the cytosol. 3-phosphoshikimate 1-carboxyvinyltransferase (EC 2.5.1.19), encoded by k141_245_16 or k141_245_18 or k141_761_183.
- 5-O-(1-Carboxyvinyl)-3-phosphoshikimate -> Chorismate + Phosphate in the cytosol. Chorismate synthase (EC 4.2.3.5), encoded by k141_245_17 or k141_478_19.
- Chorismate + L-Glutamine -> Anthranilate + L-Glutamate + H+ + Pyruvate in the cytosol. Anthranilate synthase (EC 4.1.3.27), encoded by k141_101_66 or k141_101_70 or k141_190_28 or k141_190_29 or (k141_101_66 and k141_101_70) or (k141_101_66 and k141_190_28) or (k141_101_70 and k141_101_71) or (k141_101_70 and k141_190_29) or (k141_101_70 and k141_509_9).
- Anthranilate + 5-Phospho-alpha-D-ribose 1-diphosphate -> Diphosphate + N-(5-Phospho-D-ribosyl)anthranilate in the cytosol. Anthranilate phosphoribosyltransferase (EC 2.4.2.18), encoded by k141_101_66 or k141_101_70 or k141_190_30.
- N-(5-Phospho-D-ribosyl)anthranilate -> 1-(2-Carboxyphenylamino)-1-deoxy-D-ribulose 5-phosphate in the cytosol. Phosphoribosylanthranilate isomerase (irreversible) (EC 5.3.1.24), encoded by k141_101_67 or k141_101_68 or k141_190_31 or k141_190_32 or k141_823_12.
- 1-(2-Carboxyphenylamino)-1-deoxy-D-ribulose 5-phosphate + H+ -> C'-(3-Indolyl)-glycerol 3-phosphate + CO2 + H2O in the cytosol. Indole-3-glycerol-phosphate synthase (EC 4.1.1.48), encoded by k141_101_67 or k141_190_29 or k141_190_31.
- C'-(3-Indolyl)-glycerol 3-phosphate + L-Serine -> Glyceraldehyde 3-phosphate + H2O + L-Tryptophan in the cytosol. Tryptophan synthase (indoleglycerol phosphate) (EC 4.2.1.20), encoded by k141_101_65 or k141_190_33 or (k141_101_65 and k141_101_69) or (k141_101_65 and k141_190_33) or (k141_101_69 and k141_190_27) or (k141_101_69 and k141_243_55) or (k141_190_27 and k141_190_33 and k141_243_55).
- C'-(3-Indolyl)-glycerol 3-phosphate -> Glyceraldehyde 3-phosphate + Indole in the cytosol. Tryptophan synthase (indoleglycerol phosphate) (EC 4.1.2.8, 4.2.1.20), encoded by k141_101_65 or k141_101_69 or k141_190_33 or (k141_101_65 and k141_101_69) or (k141_101_65 and k141_190_33) or (k141_101_69 and k141_190_27).
- Indole + L-Serine -> H2O + L-Tryptophan in the cytosol. Tryptophan synthase (indole) (EC 4.2.1.122, 4.2.1.20), encoded by k141_101_65 or k141_190_27 or k141_243_55 or (k141_101_65 and k141_101_69) or (k141_101_65 and k141_190_33) or (k141_101_69 and k141_190_27).
- 2-Oxoglutarate + L-Phenylalanine <-> L-Glutamate + Phenylpyruvate in the cytosol. Phenylalanine transaminase (EC 2.6.1.1, 2.6.1.5, 2.6.1.57, 2.6.1.9), encoded by k141_373_46 or k141_394_88 or k141_432_148 or k141_432_162 or k141_47_25 or k141_648_45 or k141_74_49 or k141_74_54 or k141_823_21 or (k141_373_46 and k141_432_148).
- 2-Oxoglutarate + L-Tyrosine <-> 3-(4-Hydroxyphenyl)pyruvate + L-Glutamate in the cytosol. Tyrosine transaminase (EC 2.6.1.1, 2.6.1.5, 2.6.1.57, 2.6.1.9), encoded by k141_373_46 or k141_394_88 or k141_432_148 or k141_432_162 or k141_47_25 or k141_74_49 or k141_74_54 or k141_823_21 or (k141_373_46 and k141_432_148).
- 3-(4-Hydroxyphenyl)pyruvate + L-Glutamate -> 2-Oxoglutarate + L-Tyrosine in the cytosol. Tyrosine transaminase  irreversible (EC 2.6.1.1, 2.6.1.5, 2.6.1.57, 2.6.1.9), encoded by k141_373_46 or k141_394_88 or k141_648_45.
- Chorismate -> Prephenate in the cytosol. Chorismate mutase (EC 5.4.99.5), encoded by k141_245_19 or k141_496_21 or k141_496_23.
- NAD+ + Prephenate -> 3-(4-Hydroxyphenyl)pyruvate + CO2 + NADH in the cytosol. Prephenate dehydrogenase (EC 1.3.1.12), encoded by k141_245_15 or k141_245_16.
- H+ + Prephenate -> CO2 + H2O + Phenylpyruvate in the cytosol. Prephenate dehydratase (EC 4.2.1.51, 4.2.1.91), encoded by k141_496_21 or k141_496_23.
- NAD+ + Quinate -> 3-Dehydroquinate + H+ + NADH in the cytosol. Quinate dehydrogenase (EC 1.1.1.24, 1.1.1.282), encoded by k141_245_20.
- NADP+ + Quinate -> 3-Dehydroquinate + H+ + NADPH in the cytosol. Quinate dehydrogenase (NADP), encoded by k141_245_20.

Genes: k141_478_193, k141_686_17, k141_101_66, k141_101_70, k141_190_30, k141_190_28, k141_190_29, k141_101_71, k141_509_9, k141_245_19, k141_496_21, k141_496_23, k141_245_17, k141_478_19, k141_245_18, k141_370_171, k141_243_93, k141_842_3, k141_101_67, k141_190_31, k141_373_46, k141_394_88, k141_432_148, k141_432_162, k141_47_25, k141_648_45, k141_74_49, k141_74_54, k141_823_21, k141_245_15, k141_245_16, k141_101_68, k141_190_32, k141_823_12, k141_761_183, k141_245_20, k141_852_62, k141_245_14, k141_696_75, k141_101_65, k141_190_33, k141_101_69, k141_190_27, k141_243_55